Carbon fixation pathways in prokaryotes in Actinobacillus suis H91-0380
Subsystem of Path2Models BMID000000142809, a genome-scale metabolic model of Actinobacillus suis H91-0380. It holds 25 reactions and 41 genes.
The model assigns no subsystems; reactions are grouped by the KEGG pathway of their KEGG reaction, so a group may be only a fragment of its pathway. Arrows are two-way because the pipeline did not curate directions.

1. Succinate:CoA ligase (ADP-forming), EC 6.2.1.4, 6.2.1.5
   ADP + phosphate + succinyl-CoA(5-) ⇌ CoA + succinate(2-) + ATP  (intracellular)
   Genes: ASU2_02960 or ASU2_02965
   KEGG R00405

2. Succinate:(acceptor) oxidoreductase, EC 1.3.5.1, 1.3.99.1
   H(+) + succinate(2-) + FAD ⇌ H(+) + FADH2 + fumarate(2-)  (intracellular)
   Genes: ASU2_10245 or ASU2_10250 or ASU2_10255 or ASU2_10260
   KEGG R00408

3. (S)-malate hydro-lyase (fumarate-forming), EC 4.2.1.2
   H2O + fumarate(2-) ⇌ (S)-malate  (intracellular)
   Genes: ASU2_08630
   KEGG R01082

4. (S)-malate:NAD+ oxidoreductase, EC 1.1.1.299, 1.1.1.37, 1.1.1.38
   H(+) + NADH(2-) + oxaloacetate ⇌ NAD(+) + (S)-malate  (intracellular)
   Genes: ASU2_00285
   KEGG R00342

5. succinyl-CoA:malate CoA-transferase, EC 2.8.3.-
   succinyl-CoA(5-) + (S)-malate ⇌ (S)-malyl-CoA + succinate(2-)  (intracellular)
   Genes: ASU2_02960 or ASU2_02965
   KEGG R00406

6. (S)-3-Hydroxybutanoyl-CoA:NAD+ oxidoreductase, EC 1.1.1.157, 1.1.1.211, 1.1.1.35
   H(+) + NADH(2-) + acetoacetyl-CoA(4-) ⇌ (S)-3-hydroxybutanoyl-CoA(4-) + NAD(+)  (intracellular)
   Genes: ASU2_05250
   KEGG R01975

7. (S)-3-Hydroxybutanoyl-CoA hydro-lyase, EC 4.2.1.-, 4.2.1.116, 4.2.1.17, 4.2.1.55
   H2O + crotonoyl-CoA(4-) ⇌ (S)-3-hydroxybutanoyl-CoA(4-)  (intracellular)
   Genes: ASU2_05250
   KEGG R03026

8. 5-methyltetrahydrofolate:NAD+ oxidoreductase, EC 1.5.1.20
   H(+) + NADH(2-) + (6R)-5,10-methylenetetrahydrofolate ⇌ 5-methyltetrahydrofolate(2-) + NAD(+)  (intracellular)
   Genes: ASU2_04465
   KEGG R07168

9. isocitrate hydro-lyase (cis-aconitate-forming), EC 4.2.1.3
   H2O + cis-aconitate(3-) ⇌ isocitrate(3-)  (intracellular)
   Genes: ASU2_04170
   KEGG R01900

10. Isocitrate:NADP+ oxidoreductase (decarboxylating), EC 1.1.1.42
   CO(2) + 2-oxoglutarate + NADPH ⇌ NADP(+) + isocitrate(3-)  (intracellular)
   Genes: ASU2_03665
   KEGG R00267

11. 5,10-methylenetetrahydrofolate:NADP+ oxidoreductase, EC 1.5.1.5
   (6R)-5,10-methylenetetrahydrofolate + NADP(+) ⇌ (6R)-5,10-methenyltetrahydrofolate + NADPH  (intracellular)
   Genes: ASU2_02175
   KEGG R01220

12. 5,10-Methenyltetrahydrofolate 5-hydrolase (decyclizing), EC 3.5.4.9, 6.3.4.3
   H2O + (6R)-5,10-methenyltetrahydrofolate ⇌ H(+) + 10-formyltetrahydrofolate(2-)  (intracellular)
   Genes: ASU2_02175
   KEGG R01655

13. Formate:tetrahydrofolate ligase (ADP-forming), EC 3.5.4.9, 6.3.4.3
   ATP + formate + (6S)-5,6,7,8-tetrahydrofolate ⇌ 10-formyltetrahydrofolate(2-) + ADP + phosphate  (intracellular)
   Genes: ASU2_03035 or ASU2_01865 or ASU2_05875
   KEGG R00943

14. formate:NADP+ oxidoreductase, EC 1.2.1.2, 1.2.1.43
   formate + NADP(+) ⇌ CO(2) + NADPH  (intracellular)
   Genes: ASU2_05270 or ASU2_05280 or ASU2_05285
   KEGG R00134

15. phosphate:oxaloacetate carboxy-lyase (adding phosphate;phosphoenolpyruvate-forming), EC 4.1.1.31
   H(+) + oxaloacetate + phosphate ⇌ CO(2) + H2O + phosphoenolpyruvate  (intracellular)
   Genes: ASU2_05295 or ASU2_02955
   KEGG R00345

16. pyruvate:ferredoxin 2-oxidoreductase (CoA-acetylating), EC 1.2.7.-, 1.2.7.1
   H(+) + CO(2) + reduced ferredoxin + acetyl-CoA(4-) ⇌ CoA + oxidized ferredoxin + pyruvate  (intracellular)
   Genes: ASU2_01120 or ASU2_03105 or ASU2_03110 or ASU2_03115
   KEGG R01196

17. 2-oxoglutarate:ferredoxin oxidoreductase (decarboxylating), EC 1.2.7.3
   2 H(+) + CO(2) + 2 reduced ferredoxin + succinyl-CoA(5-) ⇌ CoA + 2 oxidized ferredoxin + 2-oxoglutarate  (intracellular)
   Genes: ASU2_02975 or ASU2_02980 or ASU2_03115
   KEGG R01197

18. ATP:pyruvate,water phosphotransferase, EC 2.7.9.2
   H2O + pyruvate + ATP ⇌ 2 H(+) + AMP + phosphoenolpyruvate + phosphate  (intracellular)
   Genes: ASU2_08225 or ASU2_06045
   KEGG R00199

19. Pyruvate:carbon-dioxide ligase (ADP-forming), EC 6.4.1.1
   pyruvate + ATP + bicarbonate ⇌ H(+) + oxaloacetate + ADP + phosphate  (intracellular)
   Genes: ASU2_10885 or ASU2_10890 or ASU2_10895
   KEGG R00344

20. acetyl-CoA:oxaloacetate C-acetyltransferase [(pro-S)-carboxymethyl-forming, ADP-phosphorylating], EC 2.3.3.8, 4.1.3.6
   CoA + citrate + ATP ⇌ acetyl-CoA(4-) + oxaloacetate + ADP + phosphate  (intracellular)
   Genes: ASU2_04450 or ASU2_04455 or ASU2_04460
   KEGG R00352

21. acetyl-CoA:phosphate acetyltransferase, EC 2.3.1.8
   CoA + acetyl phosphate(2-) ⇌ acetyl-CoA(4-) + phosphate  (intracellular)
   Genes: ASU2_03830
   KEGG R00230

22. Acetyl-CoA:carbon-dioxide ligase (ADP-forming), EC 6.4.1.2
   H(+) + malonyl-CoA(5-) + ADP + phosphate ⇌ acetyl-CoA(4-) + ATP + bicarbonate  (intracellular)
   Genes: ASU2_03905 or ASU2_07860 or ASU2_07865 or ASU2_08675
   KEGG R00742

23. citrate hydro-lyase (cis-aconitate-forming), EC 4.2.1.3, 4.2.1.4
   H2O + cis-aconitate(3-) ⇌ citrate  (intracellular)
   Genes: ASU2_04170
   KEGG R01325

24. ATP:acetate phosphotransferase, EC 2.7.2.1, 2.7.2.15
   acetyl phosphate(2-) + ADP ⇌ acetate + ATP  (intracellular)
   Genes: ASU2_03825
   KEGG R00315

25. 3-Hydroxypropionyl-CoA hydro-lyase, EC 4.2.1.116, 4.2.1.17
   H2O + acryloyl-CoA(4-) ⇌ 3-hydroxypropanoyl-CoA(4-)  (intracellular)
   Genes: ASU2_05250
   KEGG R03045

Genes: ASU2_02960, ASU2_02965, ASU2_08630, ASU2_04170, ASU2_00285, ASU2_05250, ASU2_03830, ASU2_03825, ASU2_03665, ASU2_05295, ASU2_02955, ASU2_08225, ASU2_06045, ASU2_03905, ASU2_07860, ASU2_07865, ASU2_08675, ASU2_10245, ASU2_10250, ASU2_10255, ASU2_10260, ASU2_04465, ASU2_02175, ASU2_03035, ASU2_01865, ASU2_05875, ASU2_01120, ASU2_03105, ASU2_03110, ASU2_03115, ASU2_10885, ASU2_10890, ASU2_10895, ASU2_02975, ASU2_02980, ASU2_04450, ASU2_04455, ASU2_04460, ASU2_05270, ASU2_05280, ASU2_05285